One subsystem of Path2Models BMID000000142577, a genome-scale metabolic model of Listeria monocytogenes SLCC2540: 7 reactions and 7 genes.
The model assigns no subsystems; reactions are grouped by the KEGG pathway of their KEGG reaction, so a group may be only a fragment of its pathway. Arrows are two-way because the pipeline did not curate directions.

1. ATP:D-glucose 6-phosphotransferase, EC 2.7.1.1, 2.7.1.2
   H(+) + beta-D-glucose 6-phosphate(2-) + ADP ⇌ ATP + D-glucopyranose  (intracellular)
   Genes: LMOSLCC2540_1389

2. 1D-myo-Inositol 3-phosphate phosphohydrolase, EC 3.1.3.25
   H2O + 1D-myo-inositol 3-phosphate(2-) ⇌ myo-inositol + phosphate  (intracellular)
   Genes: LMOSLCC2540_1062

3. dTDP-6-deoxy-L-talose:NADP+ 4-oxidoreductase, EC 1.1.1.133, 1.1.1.134
   H(+) + dTDP-4-dehydro-6-deoxy-L-mannose(2-) + NADPH ⇌ NADP(+) + dTDP-6-deoxy-beta-L-mannose  (intracellular)
   Genes: LMOSLCC2540_1081

4. dTDP-4-dehydro-6-deoxy-D-glucose 3,5-epimerase, EC 5.1.3.13
   dTDP-4-dehydro-6-deoxy-L-mannose(2-) ⇌ dTDP-4-dehydro-6-deoxy-alpha-D-glucose  (intracellular)
   Genes: LMOSLCC2540_1079

5. dTDPglucose 4,6-hydro-lyase, EC 4.2.1.46
   H2O + dTDP-4-dehydro-6-deoxy-alpha-D-glucose ⇌ dTDP-alpha-D-glucose  (intracellular)
   Genes: LMOSLCC2540_1080

6. dTTP:alpha-D-glucose-1-phosphate thymidylyltransferase, EC 2.7.7.24, 2.7.7.33
   H(+) + diphosphate(3-) + dTDP-alpha-D-glucose ⇌ H(+) + dTTP(3-) + alpha-D-glucose 1-phosphate(2-)  (intracellular)
   Genes: LMOSLCC2540_1078

7. alpha-D-Glucose 1-phosphate 1,6-phosphomutase, EC 5.4.2.2, 5.4.2.5
   beta-D-glucose 6-phosphate(2-) ⇌ alpha-D-glucose 1-phosphate(2-)  (intracellular)
   Genes: LMOSLCC2540_2508

Subsystem: Streptomycin biosynthesis